One subsystem of 161.90 (emmamglass/Bacterial_Pathogens_GENRE_Database), a genome-scale metabolic model of Treponema pallidum subsp. pallidum: 7 reactions and 9 genes.
The model file names no subsystems; reactions are grouped by the subsystem or pathway that their identifiers have in BiGG, VMH, KEGG or MetaCyc, so a group may be only a fragment of its pathway.
Identifiers like halk:CUU95_12670 are KEGG genes, often of other species, which seem to stand in for this genome's matching genes.

reaction | equation | compartment | EC | gene rule | PMID
Udp-N-Acetylmuramoyl-L-Alanyl-D-Glutamyl-L-Lysine:Alanyl-D-Alanine Ligase (Adp-Forming) | UDP-N-acetylmuramoyl-L-alanyl-D-glutamyl-L-lysine + ATP + Ala-Ala <-> UDP-N-acetylmuramoyl-L-alanyl-D-glutamyl-L-lysyl-D-alanyl-D-alanine + ADP + Phosphate + H+ | cytosol | 6.3.2.10 | halk:CUU95_12670 or tpa:TP_0386 or slac:SKTS_14590 or hmo:HM1_1592 | -
[Poly-N-Acetyl-D-Glucosaminyl-(1->4)-(N-Acetyl-D-Muramoylpentapeptide)]-Diphosphoundecaprenol:[N-Acetyl-D-Glucosaminyl-(1->4)-N-Acetyl-D-Muramoylpentapeptide]-Diphosphoundecaprenol Polysaccharidetransferase | Bactoprenyl diphosphate -> Undecaprenyl-diphospho-N-acetylmuramoyl--N-acetylglucosamine-L-ala-D-glu-meso-2-6-diaminopimeloyl-D-ala-D-ala | cytosol | 2.4.1.129 | tpz:Tph_c14240 or cpy:Cphy_1337 | -
Udp-N-Acetyl-D-Glucosamine:Undecaprenyl-Diphospho-N-Acetylmuramoyl-L-Alanyl-Gamma-D-Glutamyl-Meso-2,6-Diaminopimeloyl-D-Alanyl-D-Alanine 4-Beta-N-Acetylglucosaminlytransferase | Undecaprenyl-diphospho-N-acetylmuramoyl-L-alanyl-D-glutamyl-meso-2-6-diaminopimeloyl-D-alanyl-D-alanine + UDP-N-acetylglucosamine <-> Undecaprenyl-diphospho-N-acetylmuramoyl--N-acetylglucosamine-L-ala-D-glu-meso-2-6-diaminopimeloyl-D-ala-D-ala + UDP | cytosol | 2.4.1.227 | tpa:TP_0523 | -
Undecaprenyl-diphosphate phosphohydrolase | Bactoprenyl diphosphate + H2O -> Phosphate + 2 H+ + Undecaprenylphosphate | cytosol | 3.6.1.27 | tmai:FVE67_06405 | -
Udpmurac(Oyl-L-Ala-D-Gamma-Glu-L-Lys-D-Ala-D-Ala):Undecaprenyl-Phosphate Phospho-N-Acetylmuramoyl-Pentapeptide-Transferase | UDPMurAc(oyl-L-Ala-D-gamma-Glu-L-Lys-D-Ala-D-Ala) + Undecaprenylphosphate <-> MurAc(oyl-L-Ala-D-gamma-Glu-L-Lys-D-Ala-D-Ala)-diphospho- undecaprenol + UMP | cytosol | 2.7.8.13 | tpa:TP_0345 | -
Udp-N-Acetylmuramoyl-L-Alanyl-Gamma-D-Glutamyl-Meso-2,6-Diaminopimeloyl-D-Alanyl-D-Alanine:Undecaprenyl-Phosphate Phospho-N-Acetylmuramoyl-Pentapeptide-Transferase | Undecaprenylphosphate + UDP-N-acetylmuramoyl-L-alanyl-D-glutamyl-6-carboxy-L-lysyl-D-alanyl- D-alanine <-> UMP + Undecaprenyl-diphospho-N-acetylmuramoyl-L-alanyl-D-glutamyl-meso-2-6-diaminopimeloyl-D-alanyl-D-alanine | cytosol | 2.7.8.13 | tpa:TP_0345 | -
Udp-N-Acetyl-D-Glucosamine:N-Acetyl-Alpha-D-Muramyl(Oyl-L-Ala-Gamma-D-Glu-L-Lys-D-Ala-D-Ala)-Diphosphoundecaprenol 4-Beta-N-Acetylglucosaminlytransferase | MurAc(oyl-L-Ala-D-gamma-Glu-L-Lys-D-Ala-D-Ala)-diphospho- undecaprenol + UDP-N-acetylglucosamine <-> Undecaprenyl-diphospho-N-acetylmuramoyl-(N-acetylglucosamine)-L-alanyl-gamma-D-glutamyl-L-lysyl-D-alanyl-D-alanine + UDP | cytosol | 2.4.1.227 | tpa:TP_0523 | -

Genes: halk:CUU95_12670, tpa:TP_0386, slac:SKTS_14590, hmo:HM1_1592, tpz:Tph_c14240, cpy:Cphy_1337, tmai:FVE67_06405, tpa:TP_0523, tpa:TP_0345

Subsystem: Peptidoglycan biosynthesis